Universal-model-MNXref-all (YunliEricHsieh/IMIC): Reactions with no subsystem (part 90 of 226)
Organism: an organism or community that the file does not name
64337 reactions.

24388. MNXR111326_c
   formononetin <-> ononin  (cytosol)

24389. MNXR176862_c
   H(+) + beta-D-glucose + formononetin <-> ononin + H2O  (cytosol)

24390. MNXR179864_c
   11 formononetin <-> 8 ononin  (cytosol)

24391. MNXR121796_c
   linamarin + H2O <-> D-glucose + 2-hydroxy-2-methylpropanenitrile  (cytosol)

24392. MNXR122342_c
   2 H(+) + D-glucose + celosianin I <-> amaranthin + 1-O-(trans-4-coumaroyl)-beta-D-glucose  (cytosol)

24393. MNXR173591_c
   beta-D-glucose + Celosianin II <-> 1-O-[(E)-feruloyl]-beta-D-glucose + amaranthin  (cytosol)

24394. MNXR140407_c
   1-O-[(E)-feruloyl]-beta-D-glucose + cyanidin 3-O-beta-D-glucoside <-> (E)-ferulate + cyanidin 3,5-di-O-beta-D-glucoside  (cytosol)

24395. MNXR132944_c
   (E)-ferulate + H2O2 <-> Acceptor + 2 H2O  (cytosol)

24396. MNXR117224_c
   a reduced unknown two electron carrier + (2E)-5-Methylhexa-2,4-dienoyl-CoA <-> 5-Methylhex-4-enoyl-CoA + Acceptor  (cytosol)

24397. MNXR192236_c
   2 H(+) + FADH2 + (2E)-5-Methylhexa-2,4-dienoyl-CoA <-> FAD + 5-Methylhex-4-enoyl-CoA  (cytosol)

24398. MNXR192237_c
   FADH2 + (2E)-5-Methylhexa-2,4-dienoyl-CoA <-> H(+) + FAD + 5-Methylhex-4-enoyl-CoA  (cytosol)

24399. MNXR117226_c
   a reduced unknown two electron carrier + a [DsrC protein] with an intramolecular disulfide bond <-> a [DsrC protein]-dithiol + Acceptor  (cytosol)

24400. MNXR121177_c
   NADH + sulfite + a [DsrC protein]-dithiol <-> a [DsrC]-trisulfide + NAD(+) + 3 H2O  (cytosol)

24401. MNXR120888_c
   H(+) + NADH + 12alpha-hydroxy-3-oxo-5beta-cholan-24-oate <-> isodeoxycholate + NAD(+)  (cytosol)

24402. MNXR120889_c
   H(+) + NADH + 7alpha-hydroxy-3-oxochol-24-oyl-CoA <-> chenodeoxycholoyl-CoA + NAD(+)  (cytosol)

24403. MNXR146273_c
   chenodeoxycholoyl-CoA + H2O <-> H(+) + chenodeoxycholate + CoA  (cytosol)

24404. MNXR148477_c
   glycine + chenodeoxycholate <-> glycochenodeoxycholate + H2O  (cytosol)

24405. MNXR130561_c
   NADH + 7alpha-Hydroxy-3-oxo-5-beta-cholanoyl glycinate <-> glycochenodeoxycholate + NAD(+)  (cytosol)

24406. MNXR130565_c
   7alpha-Hydroxy-3-oxo-5-beta-cholanoyl glycinate + NADPH <-> NADP(+) + glycochenodeoxycholate  (cytosol)

24407. MNXR129384_c
   2 H(+) + NADPH + phenylglyoxylate <-> NADP(+) + Phenylglyoxal + H2O  (cytosol)

24408. MNXR129385_c
   H(+) + hydrocodone + NADPH <-> NADP(+) + dihydrocodeine  (cytosol)

24409. MNXR129405_c
   Nalorphinone + NADPH <-> NADP(+) + Nalorphine  (cytosol)

24410. MNXR129416_c
   Normorphinone + NADPH <-> NADP(+) + Normorphine  (cytosol)

24411. MNXR129423_c
   Duroquinol + NADP(+) <-> H(+) + duroquinone + NADPH  (cytosol)

24412. MNXR129957_c
   duroquinol + 2 NADP(+) <-> duroquinone + 2 NADPH  (cytosol)

24413. MNXR130298_c
   H(+) + NADH + duroquinone <-> duroquinol + NAD(+)  (cytosol)

24414. MNXR120890_c
   H(+) + NADH + 7alpha-hydroxy-3-oxochol-4-en-24-oyl-CoA <-> 7alpha-hydroxy-3-oxochol-24-oyl-CoA + NAD(+)  (cytosol)

24415. MNXR120891_c
   3-oxochol-4-en-24-oyl-CoA + NAD(+) <-> H(+) + NADH + 3-oxochol-4,6-dien-24-oyl-CoA  (cytosol)

24416. MNXR114859_c
   3-oxochol-4,6-dien-24-oyl-CoA + H2O <-> 7alpha-hydroxy-3-oxochol-4-en-24-oyl-CoA  (cytosol)

24417. MNXR193049_c
   choloyl-CoA + 7alpha-hydroxy-3-oxochol-4-en-24-oate <-> 7alpha-hydroxy-3-oxochol-4-en-24-oyl-CoA + cholate  (cytosol)

24418. MNXR149374_c
   glycine + cholate <-> glycocholate + H2O  (cytosol)

24419. MNXR100478_c
   Gums + glycocholate <-> Guar gum-glycocholate complex  (cytosol)

24420. MNXR102464_c
   Pectins + glycocholate <-> Pectin-glycocholate complex  (cytosol)

24421. MNXR103312_c
   Psyllium + glycocholate <-> Psillium-glycocholic acid complex  (cytosol)

24422. MNXR148313_c
   choloyl-CoA + glycine <-> H(+) + CoA + glycocholate  (cytosol)

24423. MNXR170153_c
   H(+) + NADH + 7-oxo-glycodeoxycholate <-> glycocholate + NAD(+)  (cytosol)

24424. MNXR96244_c
   Beta-glucans + glycocholate <-> Beta glucan-glycocholate complex  (cytosol)

24425. MNXR120892_c
   H(+) + NADH + 3-oxochol-4-en-24-oyl-CoA <-> 3-oxocholan-24-oyl-CoA + NAD(+)  (cytosol)

24426. MNXR120894_c
   H(+) + NADH + a 3-oxo bile acid CoA <-> a 3alpha-hydroxy bile acid CoA + NAD(+)  (cytosol)

24427. MNXR120901_c
   H(+) + NADH + 7beta-hydroxy-3-oxochol-4-en-24-oyl-CoA <-> 7beta-hydroxy-3-oxochol-24-oyl-CoA + NAD(+)  (cytosol)

24428. MNXR193052_c
   H(+) + NADH + 7beta-hydroxy-3-oxochol-24-oyl-CoA <-> ursodeoxycholoyl-CoA + NAD(+)  (cytosol)

24429. MNXR158089_c
   taurine + ursodeoxycholoyl-CoA <-> CoA + tauroursodeoxycholic acid  (cytosol)

24430. MNXR163124_c
   Tauroursodeoxycholic acid 3-sulfate + adenosine 3',5'-bisphosphate <-> 3'-phosphoadenylyl sulfate + tauroursodeoxycholic acid  (cytosol)

24431. MNXR162919_c
   Taurochenodeoxycholic acid 3-sulfate + adenosine 3',5'-bisphosphate <-> 3'-phosphoadenylyl sulfate + Taurochenodeoxycholate  (cytosol)

24432. MNXR163114_c
   adenosine 3',5'-bisphosphate + Thiomethyl-sulphoxide-acetaminophen-sulphate <-> 3'-phosphoadenylyl sulfate + Thiomethyl-sulphoxide-conjugate-acetaminophen  (cytosol)

24433. MNXR163175_c
   Ursodeoxycholic acid 3-sulfate + adenosine 3',5'-bisphosphate <-> H(+) + 3'-phosphoadenylyl sulfate + ursodeoxycholate  (cytosol)

24434. MNXR163490_c
   adenosine 3',5'-bisphosphate + 12-Sulfooxyjasmonate <-> H(+) + 3'-phosphoadenylyl sulfate + (1R,2R)-12-hydroxyjasmonate  (cytosol)

24435. MNXR163519_c
   adenosine 3',5'-bisphosphate + 7-Methylthioheptyl glucosinolate <-> 3'-phosphoadenylyl sulfate + 7-Methylthioheptyl-desulfoglucosinolate  (cytosol)

24436. MNXR163520_c
   adenosine 3',5'-bisphosphate + 8-Methylthiooctyl glucosinolate <-> 3'-phosphoadenylyl sulfate + 8-Methylthiooctyl-desulfoglucosinolate  (cytosol)

24437. MNXR164820_c
   H(+) + adenosine 3',5'-bisphosphate + 7-deoxycylindrospermopsin <-> 3'-phosphoadenylyl sulfate + desulfo-7-deoxycylindrospermopsin  (cytosol)

24438. MNXR165514_c
   adenosine 3',5'-bisphosphate + an aryl sulfate <-> 3'-phosphoadenylyl sulfate + a phenol  (cytosol)

24439. MNXR165587_c
   adenosine 3',5'-bisphosphate + 6-sulfo-alpha-D-glucosyl-(1->6)-alpha-D-glucosyl-(1->6)-alpha-D-glucosyl-(1->3)-1-alkyl-2-acylglycerol <-> 3'-phosphoadenylyl sulfate + alpha-D-glucosyl-(1->6)-alpha-D-glucosyl-(1->6)-alpha-D-glucosyl-(1->3)-1-alkyl-2-acylglycerol  (cytosol)

24440. MNXR165738_c
   alpha-D-glucosaminyl-[heparan sulfate](n) + 3'-phosphoadenylyl sulfate <-> 3-sulfo-alpha-D-glucosaminyl-[heparan sulfate](n) + adenosine 3',5'-bisphosphate  (cytosol)

24441. MNXR147385_c
   all apo-acyl carrier proteins + CoA <-> all holo-acyl carrier proteins + adenosine 3',5'-bisphosphate  (cytosol)

24442. MNXR147383_c
   all apo-acyl carrier proteins + (R)-4'-phosphopantetheine <-> all holo-acyl carrier proteins + H2O  (cytosol)

24443. MNXR147386_c
   adenosine 3',5'-bisphosphate + sulfaniumyl group <-> CoA + [Lipoyl-carrier protein]-L-lysine  (cytosol)

24444. MNXR114442_c
   diphosphate + AMP + Protein N6-(lipoyl)lysine <-> ATP + (R)-lipoate + [Lipoyl-carrier protein]-L-lysine  (cytosol)

24445. MNXR120677_c
   diphosphate + AMP + a [lipoyl-carrier protein]-N6-[(R)-lipoyl]-L-lysine <-> a [lipoyl-carrier protein]-L-lysine + ATP + (R)-lipoate  (cytosol)

24446. MNXR117871_c
   a [lipoyl-carrier protein]-L-lysine + a [glycine-cleavage complex H protein] N6-[(R)-lipoyl]-L-lysine <-> a [lipoyl-carrier protein]-N6-[(R)-lipoyl]-L-lysine + [glycine cleavage system lipoyl-carrier protein]-L-lysine  (cytosol)

24447. MNXR122414_c
   a [lipoyl-carrier protein]-L-lysine + (R)-lipoyl-5'-AMP <-> AMP + a [lipoyl-carrier protein]-N6-[(R)-lipoyl]-L-lysine  (cytosol)

24448. MNXR165018_c
   a [2-Cys peroxiredoxin] with a disulfide bond + (R)-N(6)-dihydrolipoyl-L-lysine residue <-> a [2-Cys peroxiredoxin] with reduced L-cysteine residues + a [lipoyl-carrier protein]-N6-[(R)-lipoyl]-L-lysine  (cytosol)

24449. MNXR123272_c
   a [2-Cys peroxiredoxin] with a disulfide bond + a reduced thioredoxin <-> a [2-Cys peroxiredoxin] with reduced L-cysteine residues + an oxidized thioredoxin  (cytosol)

24450. MNXR164514_c
   a [2-Cys peroxiredoxin] with reduced L-cysteine residues + a hydroperoxy-fatty-acyl-[lipid] <-> an alcohol + a [2-Cys peroxiredoxin] with hydroxylated L-cysteine  (cytosol)

24451. MNXR115316_c
   alpha-D-GalpNAc-(1->3)-[alpha-L-Fucp-(1->2)]-D-Galp + an alcohol <-> an N-acetyl-alpha-D-galactosaminyl-(1->3)-[alpha-L-fucosyl-(1->2)]-beta-D-galactosyl derivative + H2O  (cytosol)

24452. MNXR148723_c
   UDP-N-acetyl-alpha-D-galactosamine + an alpha-L-fucosyl-(1->2)-beta-D-galactosyl derivative <-> UDP + an N-acetyl-alpha-D-galactosaminyl-(1->3)-[alpha-L-fucosyl-(1->2)]-beta-D-galactosyl derivative  (cytosol)

24453. MNXR148724_c
   UDP-N-acetyl-alpha-D-galactosamine + alpha-L-Fucosyl-(1->2)-D-galactosyl-R <-> UDP + an N-acetyl-alpha-D-galactosaminyl-(1->3)-[alpha-L-fucosyl-(1->2)]-beta-D-galactosyl derivative  (cytosol)

24454. MNXR165690_c
   acetate + an alpha-D-galactosaminyl-(1->3)-[alpha-L-fucosyl-(1->2)]-beta-D-galactosyl derivative <-> an N-acetyl-alpha-D-galactosaminyl-(1->3)-[alpha-L-fucosyl-(1->2)]-beta-D-galactosyl derivative + H2O  (cytosol)

24455. MNXR165705_c
   N-acetyl-D-galactosamine + an alpha-L-fucosyl-(1->2)-beta-D-galactosyl derivative <-> an N-acetyl-alpha-D-galactosaminyl-(1->3)-[alpha-L-fucosyl-(1->2)]-beta-D-galactosyl derivative + H2O  (cytosol)

24456. MNXR174135_c
   UDP-N-acetyl-alpha-D-galactosamine + GLYCOPROTEIN-ETCETERA-GALACTOSE <-> UDP + an N-acetyl-alpha-D-galactosaminyl-(1->3)-[alpha-L-fucosyl-(1->2)]-beta-D-galactosyl derivative  (cytosol)

24457. MNXR186991_c
   alpha-D-GalpNAc-(1->3)-[alpha-L-Fucp-(1->2)]-D-Galp + Alcohols <-> an N-acetyl-alpha-D-galactosaminyl-(1->3)-[alpha-L-fucosyl-(1->2)]-beta-D-galactosyl derivative + H2O  (cytosol)

24458. MNXR115345_c
   a 6-O-(beta-D-xylopyranosyl)-beta-D-glucopyranoside + H2O <-> an alcohol + beta-D-Xylp-(1->6)-D-Glcp  (cytosol)

24459. MNXR115380_c
   an N-acetyl-beta-D-hexosamine + an alcohol <-> an N-acetyl-beta-D-hexosaminide + H2O  (cytosol)

24460. MNXR174363_c
   an N-acetyl-beta-D-hexosamine + RH <-> an N-acetyl-beta-D-hexosaminide + H2O  (cytosol)

24461. MNXR184077_c
   an N-acetyl-beta-D-hexosamine + Alcohols <-> an N-acetyl-beta-D-hexosaminide + H2O  (cytosol)

24462. MNXR115606_c
   N-acetyl-2,7-anhydro-alpha-neuraminic acid + an alcohol <-> an N-acetyl-alpha-D-neuraminate glycoside  (cytosol)

24463. MNXR115330_c
   N-acetylneuraminate + an N-acetyl-alpha-D-neuraminate glycoside <-> an alpha-N-acetylneuraminate-(2->8)-alpha-N-acetylneuraminate-glycoside + H2O  (cytosol)

24464. MNXR175216_c
   N-acetyl-2,7-anhydro-alpha-neuraminic acid + ALPHA-SIALYL-GROUPS <-> an N-acetyl-alpha-D-neuraminate glycoside  (cytosol)

24465. MNXR187167_c
   N-acetyl-2,7-anhydro-alpha-neuraminic acid + Alcohols <-> an N-acetyl-alpha-D-neuraminate glycoside  (cytosol)

24466. MNXR115735_c
   beta-L-Arabinoside + H2O <-> beta-L-arabinose + an alcohol  (cytosol)

24467. MNXR116000_c
   H(+) + beta-L-arabinose 1-phosphate + ADP <-> ATP + beta-L-arabinose  (cytosol)

24468. MNXR131246_c
   p-Nitrophenyl-beta-L-arabinopyranoside + H2O <-> H(+) + 4-nitrophenol + beta-L-arabinose  (cytosol)

24469. MNXR122461_c
   2 H(+) + Dimethylthiophosphate + 4-nitrophenol <-> parathion-methyl + H2O  (cytosol)

24470. MNXR129391_c
   p-Nitrophenyl valerate + H2O <-> 2 H(+) + pentanoate + 4-nitrophenol  (cytosol)

24471. MNXR129819_c
   H(+) + ethanol + pentanoate <-> Ethyl pentanoate + H2O  (cytosol)

24472. MNXR130275_c
   2 H(+) + pentanoate + NADPH <-> NADP(+) + pentanal + H2O  (cytosol)

24473. MNXR129473_c
   prostaglandin F1alpha + NADP(+) <-> 2 H(+) + NADPH + prostaglandin D1  (cytosol)

24474. MNXR169503_c
   prostaglandin D1 <-> prostaglandin H1  (cytosol)

24475. MNXR169501_c
   AH2 + prostaglandin G1 <-> A + prostaglandin H1 + H2O  (cytosol)

24476. MNXR167679_c
   (9Z,12Z)-hexadecadienoyl-CoA + A + 2 H2O <-> AH2 + (9Z)-hexadecenoyl-CoA + O2  (cytosol)

24477. MNXR167690_c
   (6Z,9Z,12Z,15Z,18Z)-tetracosapentaenoyl-CoA + A + 2 H2O <-> (9Z,12Z,15Z,18Z)-tetracosatetraenoyl-CoA + AH2 + O2  (cytosol)

24478. MNXR151001_c
   (6Z,9Z,12Z,15Z,18Z)-tetracosapentaenoyl-CoA + 2 Ferricytochrome b5 + 2 H2O <-> (9Z,12Z,15Z,18Z)-tetracosatetraenoyl-CoA + 2 Ferrocytochrome b5 + O2  (cytosol)

24479. MNXR151002_c
   (6Z,9Z,12Z,15Z,18Z)-tetracosapentaenoyl-CoA + 2 an oxidized b-type cytochrome + 2 H2O <-> (9Z,12Z,15Z,18Z)-tetracosatetraenoyl-CoA + 2 a reduced b-type cytochrome + O2  (cytosol)

24480. MNXR158344_c
   (9Z,12Z,15Z,18Z)-tetracosatetraenoyl-CoA + H2O <-> H(+) + Tetracosatetraenoic acid n-6 + CoA  (cytosol)

24481. MNXR158808_c
   Cholesterol-Ester-9,12,15,18-Tetraco + H2O <-> Tetracosatetraenoic acid n-6 + cholesterol  (cytosol)

24482. MNXR99194_c
   diphosphate + (9Z,12Z,15Z,18Z)-tetracosatetraenoyl-CoA + AMP <-> Tetracosatetraenoic acid n-6 + ATP + CoA  (cytosol)

24483. MNXR147758_c
   Cholesterol ester + 1-Acylglycerol <-> cholesterol + 1,2-Diacyl-sn-glycerol  (cytosol)

24484. MNXR151515_c
   an oxidized adrenodoxin + pregnenolone + 4-methylpentanal + H2O <-> cholesterol + O2 + a reduced adrenodoxin  (cytosol)

24485. MNXR155230_c
   Cholest-4-en-3-one + H2O2 <-> cholesterol + O2  (cytosol)

24486. MNXR155231_c
   NADH + Cholest-4-en-3-one <-> cholesterol + NAD(+)  (cytosol)

24487. MNXR155234_c
   Cholesterol ester (from FULLR2) + CoA <-> Rtotalcoa c + cholesterol  (cytosol)

24488. MNXR104111_c
   R group 2 Coenzyme A homo sapiens + R group 4 Coenzyme A homo sapiens <-> 2 Rtotalcoa c  (cytosol)

24489. MNXR104112_c
   R group 2 Coenzyme A + R group 4 Coenzyme A <-> 2 Rtotalcoa c  (cytosol)

24490. MNXR138213_c
   Rtotalcoa c + Diacylglycerol (homo sapiens) <-> CoA + Triacylglycerol (homo sapiens)  (cytosol)

24491. MNXR138549_c
   Diacylglycerol (homo sapiens) + R total 3 position <-> Triacylglycerol (homo sapiens) + H2O  (cytosol)

24492. MNXR158121_c
   ApoC1 + ApoC2 + ApoC3 + ApoE + ApoA1 + 2 cholesterol + 2 phosphatidylcholine(1+) + Triacylglycerol (homo sapiens) <-> High Density Lipoprotein  (cytosol)

24493. MNXR158120_c
   ApoC1 + ApoC2 + ApoC3 + ApoE + ApoA1 + 2 cholesterol + 2 phosphatidylcholine(1+) + Rtotal c + R total 2 position + R total 3 position + glycerol <-> High Density Lipoprotein + H2O  (cytosol)

24494. MNXR158979_c
   ApoB100 + ApoE + 8 cholesterol + 8 Triacylglycerol (homo sapiens) <-> 2 Intermediate Density Lipoprotein  (cytosol)

24495. MNXR158978_c
   ApoB100 + ApoE + 8 cholesterol + 8 Rtotal c + 8 R total 2 position + 8 R total 3 position + 8 glycerol <-> 2 Intermediate Density Lipoprotein + 8 H2O  (cytosol)

24496. MNXR159156_c
   2 ApoB100 + 5 cholesterol + 2 phosphatidylcholine(1+) + Triacylglycerol (homo sapiens) <-> Low Density Lipoprotein  (cytosol)

24497. MNXR159155_c
   2 ApoB100 + 5 cholesterol + 2 phosphatidylcholine(1+) + Rtotal c + R total 2 position + R total 3 position + glycerol <-> Low Density Lipoprotein + H2O  (cytosol)

24498. MNXR138214_c
   Diglyceride + Rtotalcoa c <-> CoA + Triglyceride  (cytosol)

24499. MNXR138559_c
   Diglyceride + R total 3 position <-> Triglyceride + H2O  (cytosol)

24500. MNXR138229_c
   Acyl-dihydroxyacetone phosphate + CoA <-> Rtotalcoa c + dihydroxyacetone phosphate  (cytosol)

24501. MNXR138256_c
   Dihydroceramide (homo sapiens) + CoA <-> Rtotalcoa c + sphinganine  (cytosol)

24502. MNXR138257_c
   Rtotalcoa c + sphinganine <-> CoA + Dihydroceramide  (cytosol)

24503. MNXR97386_c
   NADP(+) + Dihydroceramide <-> N-acylsphingosine + NADPH  (cytosol)

24504. MNXR104454_c
   Diglyceride + Sphingomyelin betaine <-> N-acylsphingosine + Phosphatidylcholine  (cytosol)

24505. MNXR138064_c
   sphing-4-enine + Rtotal c <-> N-acylsphingosine + H2O  (cytosol)

24506. MNXR144951_c
   D-glucose + N-acylsphingosine <-> D-glucosyl-N-acylsphingosine + H2O  (cytosol)

24507. MNXR100153_c
   alpha-D-galactose + D-glucosyl-N-acylsphingosine <-> Galactosyl glucosyl ceramide + H2O  (cytosol)

24508. MNXR95129_c
   UDP + Trihexosyl ceramide <-> UDP-alpha-D-galactose + Galactosyl glucosyl ceramide  (cytosol)

24509. MNXR159657_c
   1,2-Diacyl-sn-glycerol(20:5(5Z,8Z,11Z,14Z,17Z)/16:2(9Z,12Z)) + UDP-alpha-D-galactose <-> 1,2-Diacyl-3-O-galactosyl-sn-glycerol(20:5(5Z,8Z,11Z,14Z,17Z)/16:2(9Z,12Z)) + UDP  (cytosol)

24510. MNXR157610_c
   1,2-Diacyl-sn-glycerol(20:5(5Z,8Z,11Z,14Z,17Z)/16:2(9Z,12Z)) + Digalactosyl-diacylglycerol(20:5(5Z,8Z,11Z,14Z,17Z)/16:3(6Z,9Z,12Z)) <-> 1,2-Diacyl-3-O-galactosyl-sn-glycerol(20:5(5Z,8Z,11Z,14Z,17Z)/16:2(9Z,12Z)) + 1,2-Diacyl-3-O-galactosyl-sn-glycerol(20:5(5Z,8Z,11Z,14Z,17Z)/16:3(6Z,9Z,12Z))  (cytosol)

24511. MNXR157644_c
   1,2-Diacyl-sn-glycerol(20:5(5Z,8Z,11Z,14Z,17Z)/16:2(9Z,12Z)) + Digalactosyl-diacylglycerol(n-C16 1) <-> 1,2-Diacyl-3-O-galactosyl-sn-glycerol(20:5(5Z,8Z,11Z,14Z,17Z)/16:2(9Z,12Z)) + 1,2-Diacyl-3-beta-D-galactosyl-sn-glycerol (n-C16 1)  (cytosol)

24512. MNXR157700_c
   1,2-Diacyl-sn-glycerol(20:5(5Z,8Z,11Z,14Z,17Z)/16:2(9Z,12Z)) + Digalactosyldiacylglycerol (1-(9Z)-octadecenoyl,2-(9Z)-hexadecenoyl, 18:1(9Z)/16:1(9Z)) <-> 1,2-Diacyl-3-O-galactosyl-sn-glycerol(20:5(5Z,8Z,11Z,14Z,17Z)/16:2(9Z,12Z)) + Monogalactosyldiacylglycerol (1-(9Z)-octadecenoyl,2-(9Z)-hexadecenoyl, 18:1(9Z)/16:1(9Z))  (cytosol)

24513. MNXR159609_c
   1,2-Diacyl-3-O-galactosyl-sn-glycerol(20:5(5Z,8Z,11Z,14Z,17Z)/16:1(9Z)) + 2 a reduced ferredoxin [iron-sulfur] cluster + O2 <-> 1,2-Diacyl-3-O-galactosyl-sn-glycerol(20:5(5Z,8Z,11Z,14Z,17Z)/16:2(9Z,12Z)) + 2 an oxidized ferredoxin [iron-sulfur] cluster + 2 H2O  (cytosol)

24514. MNXR159616_c
   1,2-Diacyl-3-O-galactosyl-sn-glycerol(20:5(5Z,8Z,11Z,14Z,17Z)/16:2(9Z,12Z)) + 2 a reduced ferredoxin [iron-sulfur] cluster + O2 <-> 1,2-Diacyl-3-O-galactosyl-sn-glycerol(20:5(5Z,8Z,11Z,14Z,17Z)/16:3(6Z,9Z,12Z)) + 2 an oxidized ferredoxin [iron-sulfur] cluster + 2 H2O  (cytosol)

24515. MNXR157614_c
   1,2-Diacyl-sn-glycerol(20:5(5Z,8Z,11Z,14Z,17Z)/16:3(6Z,9Z,12Z)) + Digalactosyl-diacylglycerol(20:5(5Z,8Z,11Z,14Z,17Z)/16:3(6Z,9Z,12Z)) <-> 2 1,2-Diacyl-3-O-galactosyl-sn-glycerol(20:5(5Z,8Z,11Z,14Z,17Z)/16:3(6Z,9Z,12Z))  (cytosol)

24516. MNXR157615_c
   1,2-Diacyl-sn-glycerol(20:5(5Z,8Z,11Z,14Z,17Z)/16:4(6Z,9Z,12Z,15Z)) + Digalactosyl-diacylglycerol(20:5(5Z,8Z,11Z,14Z,17Z)/16:3(6Z,9Z,12Z)) <-> 1,2-Diacyl-3-O-galactosyl-sn-glycerol(20:5(5Z,8Z,11Z,14Z,17Z)/16:3(6Z,9Z,12Z)) + 1,2-Diacyl-3-O-galactosyl-sn-glycerol(20:5(5Z,8Z,11Z,14Z,17Z)/16:4(6Z,9Z,12Z,15Z))  (cytosol)

24517. MNXR157619_c
   Digalactosyl-diacylglycerol(20:5(5Z,8Z,11Z,14Z,17Z)/16:3(6Z,9Z,12Z)) + 1,2-Diacyl-sn-glycerol (dihexadec-9-enoyl, n-C16:1) <-> 1,2-Diacyl-3-O-galactosyl-sn-glycerol(20:5(5Z,8Z,11Z,14Z,17Z)/16:3(6Z,9Z,12Z)) + 1,2-Diacyl-3-beta-D-galactosyl-sn-glycerol (n-C16 1)  (cytosol)

24518. MNXR157620_c
   Digalactosyl-diacylglycerol(20:5(5Z,8Z,11Z,14Z,17Z)/16:3(6Z,9Z,12Z)) + 1,2-Diacyl-sn-glycerol (1-(9Z)-octadecenoyl,2-hexadecanoyl, 18:1(9Z)/16:0) <-> 1,2-Diacyl-3-O-galactosyl-sn-glycerol(20:5(5Z,8Z,11Z,14Z,17Z)/16:3(6Z,9Z,12Z)) + Monogalactosyldiacylglycerol (1-(9Z)-octadecenoyl,2-hexadecanoyl, 18:1(9Z)/16:0)  (cytosol)

24519. MNXR157621_c
   Digalactosyl-diacylglycerol(20:5(5Z,8Z,11Z,14Z,17Z)/16:3(6Z,9Z,12Z)) + 1,2-Diacyl-sn-glycerol (1-(9Z)-octadecenoyl,2-(9Z)-hexadecenoyl, 18:1(9Z)/16:1(9Z)) <-> 1,2-Diacyl-3-O-galactosyl-sn-glycerol(20:5(5Z,8Z,11Z,14Z,17Z)/16:3(6Z,9Z,12Z)) + Monogalactosyldiacylglycerol (1-(9Z)-octadecenoyl,2-(9Z)-hexadecenoyl, 18:1(9Z)/16:1(9Z))  (cytosol)

24520. MNXR157648_c
   1,2-Diacyl-sn-glycerol(20:5(5Z,8Z,11Z,14Z,17Z)/16:3(6Z,9Z,12Z)) + Digalactosyl-diacylglycerol(n-C16 1) <-> 1,2-Diacyl-3-O-galactosyl-sn-glycerol(20:5(5Z,8Z,11Z,14Z,17Z)/16:3(6Z,9Z,12Z)) + 1,2-Diacyl-3-beta-D-galactosyl-sn-glycerol (n-C16 1)  (cytosol)

24521. MNXR157704_c
   1,2-Diacyl-sn-glycerol(20:5(5Z,8Z,11Z,14Z,17Z)/16:3(6Z,9Z,12Z)) + Digalactosyldiacylglycerol (1-(9Z)-octadecenoyl,2-(9Z)-hexadecenoyl, 18:1(9Z)/16:1(9Z)) <-> 1,2-Diacyl-3-O-galactosyl-sn-glycerol(20:5(5Z,8Z,11Z,14Z,17Z)/16:3(6Z,9Z,12Z)) + Monogalactosyldiacylglycerol (1-(9Z)-octadecenoyl,2-(9Z)-hexadecenoyl, 18:1(9Z)/16:1(9Z))  (cytosol)

24522. MNXR159615_c
   1,2-Diacyl-3-O-galactosyl-sn-glycerol(20:5(5Z,8Z,11Z,14Z,17Z)/16:3(6Z,9Z,12Z)) + 2 a reduced ferredoxin [iron-sulfur] cluster + O2 <-> 1,2-Diacyl-3-O-galactosyl-sn-glycerol(20:5(5Z,8Z,11Z,14Z,17Z)/16:4(6Z,9Z,12Z,15Z)) + 2 an oxidized ferredoxin [iron-sulfur] cluster + 2 H2O  (cytosol)

24523. MNXR157649_c
   1,2-Diacyl-sn-glycerol(20:5(5Z,8Z,11Z,14Z,17Z)/16:4(6Z,9Z,12Z,15Z)) + Digalactosyl-diacylglycerol(n-C16 1) <-> 1,2-Diacyl-3-O-galactosyl-sn-glycerol(20:5(5Z,8Z,11Z,14Z,17Z)/16:4(6Z,9Z,12Z,15Z)) + 1,2-Diacyl-3-beta-D-galactosyl-sn-glycerol (n-C16 1)  (cytosol)

24524. MNXR157705_c
   1,2-Diacyl-sn-glycerol(20:5(5Z,8Z,11Z,14Z,17Z)/16:4(6Z,9Z,12Z,15Z)) + Digalactosyldiacylglycerol (1-(9Z)-octadecenoyl,2-(9Z)-hexadecenoyl, 18:1(9Z)/16:1(9Z)) <-> 1,2-Diacyl-3-O-galactosyl-sn-glycerol(20:5(5Z,8Z,11Z,14Z,17Z)/16:4(6Z,9Z,12Z,15Z)) + Monogalactosyldiacylglycerol (1-(9Z)-octadecenoyl,2-(9Z)-hexadecenoyl, 18:1(9Z)/16:1(9Z))  (cytosol)

24525. MNXR159638_c
   (6Z,9Z,12Z,15Z)-hexadecatetraenoate (C16:4) + Galactosylglycerol + (5Z,8Z,11Z,14Z,17Z)-eicosapentaenoate <-> 1,2-Diacyl-3-O-galactosyl-sn-glycerol(20:5(5Z,8Z,11Z,14Z,17Z)/16:4(6Z,9Z,12Z,15Z)) + 2 H2O  (cytosol)

24526. MNXR159660_c
   1,2-Diacyl-sn-glycerol(20:5(5Z,8Z,11Z,14Z,17Z)/16:4(6Z,9Z,12Z,15Z)) + UDP-alpha-D-galactose <-> 1,2-Diacyl-3-O-galactosyl-sn-glycerol(20:5(5Z,8Z,11Z,14Z,17Z)/16:4(6Z,9Z,12Z,15Z)) + UDP  (cytosol)

24527. MNXR157655_c
   1,2-Diacyl-3-beta-D-galactosyl-sn-glycerol (n-C16 1) + Monogalactosyldiacylglycerol (1-(9Z)-octadecenoyl,2-(9Z)-hexadecenoyl, 18:1(9Z)/16:1(9Z)) <-> Digalactosyl-diacylglycerol(n-C16 1) + 1,2-Diacyl-sn-glycerol (1-(9Z)-octadecenoyl,2-(9Z)-hexadecenoyl, 18:1(9Z)/16:1(9Z))  (cytosol)

24528. MNXR155757_c
   3-(6-O-alpha-D-galactosyl-beta-D-Galactosyl)-sn-glycerol + 2 (9Z)-hexadecenoate <-> Digalactosyl-diacylglycerol(n-C16 1) + 2 H2O  (cytosol)

24529. MNXR157653_c
   2 1,2-Diacyl-3-beta-D-galactosyl-sn-glycerol (n-C16 1) <-> Digalactosyl-diacylglycerol(n-C16 1) + 1,2-Diacyl-sn-glycerol (dihexadec-9-enoyl, n-C16:1)  (cytosol)

24530. MNXR157654_c
   1,2-Diacyl-3-beta-D-galactosyl-sn-glycerol (n-C16 1) + Monogalactosyldiacylglycerol (1-(9Z)-octadecenoyl,2-hexadecanoyl, 18:1(9Z)/16:0) <-> 1,2-Diacyl-sn-glycerol (1-(9Z)-octadecenoyl,2-hexadecanoyl, 18:1(9Z)/16:0) + Digalactosyl-diacylglycerol(n-C16 1)  (cytosol)

24531. MNXR102359_c
   1-(9Z)-octadecenoyl,2-hexadecanoyl-sn-glycerol 3-phosphate + H2O <-> 1,2-Diacyl-sn-glycerol (1-(9Z)-octadecenoyl,2-hexadecanoyl, 18:1(9Z)/16:0) + phosphate  (cytosol)

24532. MNXR154170_c
   Triacylglycerol (18:1(9Z)/16:0/16:1(9Z)) + sulfaniumyl group <-> 1,2-Diacyl-sn-glycerol (1-(9Z)-octadecenoyl,2-hexadecanoyl, 18:1(9Z)/16:0) + Cis-hexadec-9-enoyl-[acyl-carrier protein] (n-C16:1)  (cytosol)

24533. MNXR154171_c
   Triacylglycerol (18:1(9Z)/16:0/16:0) + sulfaniumyl group <-> 1,2-Diacyl-sn-glycerol (1-(9Z)-octadecenoyl,2-hexadecanoyl, 18:1(9Z)/16:0) + palmitoyl-[acyl-carrier protein] (OLD)  (cytosol)

24534. MNXR154311_c
   Triacylglycerol (18:1(9Z)/16:0/16:1(9Z)) + CoA <-> (9Z)-hexadecenoyl-CoA + 1,2-Diacyl-sn-glycerol (1-(9Z)-octadecenoyl,2-hexadecanoyl, 18:1(9Z)/16:0)  (cytosol)

24535. MNXR131204_c
   (9Z)-hexadecenoyl-CoA + 1-Acyl-sn-glycero-3-phosphoethanolamine <-> 1-Acyl-2-palmitoleoyl-sn-glycero-3-phosphoethanolamine + CoA  (cytosol)

24536. MNXR133345_c
   (9Z)-hexadecenoyl-CoA + Electron-transferring flavoprotein <-> Reduced electron-transferring flavoprotein + trans-2,trans-9-Hexadecadienoyl-CoA  (cytosol)

24537. MNXR130571_c
   2-methylpropanoyl-CoA + Electron-transferring flavoprotein <-> (2E)-2-methylpropenoyl-CoA + Reduced electron-transferring flavoprotein  (cytosol)

24538. MNXR151688_c
   (2E)-2-methylpropenoyl-CoA + H2O <-> (R)-3-hydroxy-isobutanoyl-CoA  (cytosol)

24539. MNXR151623_c
   H(+) + 3-hydroxy-2-methylpropanoate + CoA <-> (R)-3-hydroxy-isobutanoyl-CoA + H2O  (cytosol)

24540. MNXR182974_c
   H(+) + (R)-3-hydroxy-2-methylpropanoate + CoA <-> (R)-3-hydroxy-isobutanoyl-CoA + H2O  (cytosol)

24541. MNXR152831_c
   2-methylpropanoyl-CoA + an oxidized electron-transfer flavoprotein <-> (2E)-2-methylpropenoyl-CoA + a reduced electron-transfer flavoprotein  (cytosol)

24542. MNXR152832_c
   H(+) + 2-methylpropanoyl-CoA + FAD <-> (2E)-2-methylpropenoyl-CoA + FADH2  (cytosol)

24543. MNXR163346_c
   2-methylpropanoyl-CoA + ubiquinone-10 <-> (2E)-2-methylpropenoyl-CoA + ubiquinol-10  (cytosol)

24544. MNXR189351_c
   (2E)-2-methylpropenoyl-CoA + H2O <-> (S)-3-hydroxyisobutanoyl-CoA  (cytosol)

24545. MNXR151620_c
   (S)-3-hydroxyisobutanoyl-CoA + H2O <-> (S)-3-Hydroxyisobutyrate + CoA  (cytosol)

24546. MNXR145205_c
   NADH + (S)-methylmalonate semialdehyde <-> (S)-3-Hydroxyisobutyrate + NAD(+)  (cytosol)

24547. MNXR120959_c
   NADH + O-[S-3-hydroxy-4-methylanthranilyl]serine residue + O2 <-> O-[S-3,5-dihydroxy-4-methylanthranilyl]serine residue + NAD(+) + H2O  (cytosol)

24548. MNXR186073_c
   NADH + 4-HMA-SibE-Proteins + O2 <-> O-[S-3,5-dihydroxy-4-methylanthranilyl]serine residue + NAD(+) + H2O  (cytosol)

24549. MNXR120974_c
   NADH + Isocaprenoyl-CoA <-> 3 H(+) + 4-methylpentanoyl-CoA + NAD(+)  (cytosol)

24550. MNXR114757_c
   (R)-2-hydroxy-4-methylpentanoate + 4-methylpentanoyl-CoA <-> (R)-2-hydroxy-4-methylpentanoyl-CoA + 4-methylpentanoate  (cytosol)

24551. MNXR114378_c
   4 H(+) + (R)-2-hydroxy-4-methylpentanoyl-CoA <-> Isocaprenoyl-CoA + H2O  (cytosol)

24552. MNXR133674_c
   diphosphate + 4-Methylvaleroyl-CoA + AMP <-> ATP + 4-methylpentanoate + CoA  (cytosol)

24553. MNXR170419_c
   4-methylpentanoyl-CoA + H2O <-> H(+) + 4-methylpentanoate + CoA  (cytosol)

24554. MNXR193416_c
   a reduced electron-transfer flavoprotein + 4-Methyl-2-pentenoic acid <-> an oxidized electron-transfer flavoprotein + 4-methylpentanoate  (cytosol)

24555. MNXR118568_c
   octanoyl-CoA + an oxidized electron-transfer flavoprotein <-> (2E)-octenoyl-CoA + a reduced electron-transfer flavoprotein  (cytosol)

24556. MNXR125036_c
   (2E)-octenoyl-CoA <-> (3Z)-octenoyl-CoA  (cytosol)

24557. MNXR128998_c
   (2E)-octenoyl-CoA <-> (3E)-octenoyl-CoA  (cytosol)

24558. MNXR130548_c
   octanoyl-CoA + 2,6-dichloroindophenol <-> (2E)-octenoyl-CoA + Reduced 2,6-Dichlorophenolindophenol  (cytosol)

24559. MNXR132781_c
   octanoyl-CoA + Acceptor <-> Reduced acceptor + (2E)-octenoyl-CoA  (cytosol)

24560. MNXR130414_c
   Reduced acceptor + 2,3-Dehydromethylglutaryl-CoA <-> Methylglutaryl-CoA + Acceptor  (cytosol)

24561. MNXR117300_c
   a reduced unknown two electron carrier + 3,3'-diiodo-L-thyronine <-> iodide + 3'-monoiodothyronine + Acceptor  (cytosol)

24562. MNXR117301_c
   L-thyronine + iodide + Acceptor <-> a reduced unknown two electron carrier + 3'-monoiodothyronine  (cytosol)

24563. MNXR117302_c
   3,3',5-triiodo-L-thyronine + a reduced unknown two electron carrier <-> iodide + (2S)-2-amino-3-[4-(4-hydroxyphenoxy)-3,5-diiodophenyl]propanoic acid + Acceptor  (cytosol)

24564. MNXR117303_c
   a reduced unknown two electron carrier + (2S)-2-amino-3-[4-(4-hydroxyphenoxy)-3,5-diiodophenyl]propanoic acid <-> 3-monoiodothyronine + iodide + Acceptor  (cytosol)

24565. MNXR117304_c
   3,3',5'-triiodo-L-thyronine + a reduced unknown two electron carrier <-> iodide + 3',5'-diiodothyronine + Acceptor  (cytosol)

24566. MNXR117305_c
   a reduced unknown two electron carrier + 3',5'-diiodothyronine <-> iodide + 3'-monoiodothyronine + Acceptor  (cytosol)

24567. MNXR117310_c
   a reduced unknown two electron carrier + 3,3',5,5'-tetraiodothyronamine <-> iodide + 3,3',5-triiodothyronamine + Acceptor  (cytosol)

24568. MNXR117311_c
   a reduced unknown two electron carrier + 3,3',5,5'-tetraiodothyronamine <-> iodide + 3,3',5'-triiodothyronamine + Acceptor  (cytosol)

24569. MNXR117312_c
   a reduced unknown two electron carrier + 3,3',5-triiodothyronamine <-> 3,3'-diiodothyronamine + iodide + Acceptor  (cytosol)

24570. MNXR117313_c
   a reduced unknown two electron carrier + 3,3',5'-triiodothyronamine <-> 3,3'-diiodothyronamine + iodide + Acceptor  (cytosol)

24571. MNXR117314_c
   a reduced unknown two electron carrier + 3,3'-diiodothyronamine <-> 3-Iodothyronamine + iodide + Acceptor  (cytosol)

24572. MNXR116412_c
   3-Iodothyronamine <-> L-thyroxine  (cytosol)

24573. MNXR116395_c
   L-thyroxine + MNXM9214[c] <-> L-thyroxine residue + H2O  (cytosol)

24574. MNXR116410_c
   L-thyroxine <-> 3,3',5,5'-tetraiodothyroacetic acid  (cytosol)

24575. MNXR123915_c
   3,3',5-triiodo-L-thyronine + iodide + Acceptor <-> a reduced unknown two electron carrier + L-thyroxine  (cytosol)

24576. MNXR117315_c
   a reduced unknown two electron carrier + 3,3'-diiodothyronamine <-> iodide + 3'-iodothyronamine + Acceptor  (cytosol)

24577. MNXR117316_c
   a reduced unknown two electron carrier + 3-Iodothyronamine <-> iodide + Acceptor + thyronamine  (cytosol)

24578. MNXR117317_c
   a reduced unknown two electron carrier + 3'-iodothyronamine <-> iodide + Acceptor + thyronamine  (cytosol)

24579. MNXR117318_c
   a reduced unknown two electron carrier + 3,3',5-triiodothyronamine <-> iodide + Acceptor + 3,5-diiodothyronamine  (cytosol)

24580. MNXR117319_c
   a reduced unknown two electron carrier + 3,5-diiodothyronamine <-> 3-Iodothyronamine + iodide + Acceptor  (cytosol)

24581. MNXR117320_c
   a reduced unknown two electron carrier + 3,3',5'-triiodothyronamine <-> iodide + Acceptor + 3',5'-diiodothyronamine  (cytosol)

24582. MNXR117321_c
   a reduced unknown two electron carrier + 3',5'-diiodothyronamine <-> iodide + 3'-iodothyronamine + Acceptor  (cytosol)

24583. MNXR132082_c
   H(+) + 2,4-dinitrophenyl-S-glutathione + iodide <-> 2,4-dinitroiodobenzene + glutathione  (cytosol)

24584. MNXR123864_c
   indol-3-ylmethyl-glutathione + H2O <-> glutathione + indole-3-methanol  (cytosol)

24585. MNXR123869_c
   (4-methoxyindol-3-ylmethyl)isothiocyanate + glutathione <-> (glutathion-S-yl)-4-methoxy-3-indolylmethylisothiocyanate  (cytosol)

24586. MNXR123871_c
   indol-3-ylmethylisothiocyanate-glutathione <-> glutathione + indolylmethylisothiocyanate  (cytosol)

24587. MNXR129505_c
   S-(Gluthathionyl)-bimane + bromide <-> monobromobimane + glutathione  (cytosol)

24588. MNXR123453_c
   H(+) + mycothiol-bimane conjugate + bromide <-> monobromobimane + mycothiol  (cytosol)

24589. MNXR123598_c
   2 mycothiol + H2O2 <-> mycothione + 2 H2O  (cytosol)

24590. MNXR149285_c
   H(+) + NADH + mycothione <-> 2 mycothiol + NAD(+)  (cytosol)

24591. MNXR145708_c
   formate + mycothiol <-> Mycothiol conjugated aldehyde + H2O  (cytosol)

24592. MNXR145709_c
   formate + mycothiol (reduced) <-> Mycothiol conjugated aldehyde + H2O  (cytosol)

24593. MNXR145743_c
   Mycothiol (oxidized - dimer) + NADPH <-> NADP(+) + 2 mycothiol  (cytosol)

24594. MNXR129478_c
   2 H(+) + prostaglandin D3 + NADPH <-> NADP(+) + prostaglandin F3alpha  (cytosol)

24595. MNXR129577_c
   3-Phospho-L-glycerate + NADPH <-> L-glyceraldehyde 3-phosphate + NADP(+) + H2O  (cytosol)

24596. MNXR123411_c
   L-glyceraldehyde 3-phosphate + H2O <-> 2 H(+) + L-glyceraldehyde + phosphate  (cytosol)

24597. MNXR132191_c
   Unknown <-> pyruvate + L-glyceraldehyde  (cytosol)

24598. MNXR131793_c
   Unknown + pyruvate + NH4(+) <-> 3-chloroalanine + H2O  (cytosol)

24599. MNXR131815_c
   L-Selenodjenkolate + H2O <-> Se-(Hydroselenomethyl)selenocysteine + pyruvate + NH4(+)  (cytosol)

24600. MNXR131817_c
   pyruvate + NH4(+) + methanol <-> O-methylserine + H2O  (cytosol)

24601. MNXR133275_c
   L-gamma-Glutamyl-O-methylserine + ADP + phosphate <-> ATP + O-methylserine + L-glutamate  (cytosol)

24602. MNXR130441_c
   Tetrahydropteroyl-L-glutamate + ATP + L-glutamate <-> Tetrahydropteroylpoly-gamma-diglutamate + ADP + phosphate  (cytosol)

24603. MNXR131200_c
   diphosphate + L-Glutamyl-tRNA(Asp) + AMP <-> ATP + L-glutamate + tRNAasp  (cytosol)

24604. MNXR131208_c
   (6R)-5,10-Methylene-5,6,7,8-tetrahydropteroyl-diglutamate + ATP + L-glutamate <-> (6R)-5,10-Methylene-5,6,7,8-tetrahydropteroyl-triglutamate + ADP + phosphate  (cytosol)

24605. MNXR131606_c
   methotrexate + H2O <-> H(+) + 4-Amino-N10-methylpteroic acid + L-glutamate  (cytosol)

24606. MNXR131608_c
   5-formyltetrahydrofolate + H2O <-> 5-Formylpteroate + L-glutamate  (cytosol)

24607. MNXR132230_c
   L-glutamine hydroxamate + ADP + phosphate <-> ATP + hydroxylamine + L-glutamate  (cytosol)

24608. MNXR121670_c
   nitrite + 2 a reduced unknown two electron carrier <-> hydroxylamine + 2 Acceptor + H2O  (cytosol)

24609. MNXR129425_c
   compound 0287983 + hydroxylamine <-> Leucinoylhydroxamic acid + NH4(+)  (cytosol)

24610. MNXR129363_c
   2-Oxoglutarate-gamma-ethyl ester + NH4(+) + H2O2 <-> L-Glutamic acid-gamma-ethyl ester + O2 + H2O  (cytosol)

24611. MNXR129387_c
   2-oxosuccinamate + NH4(+) + H2O2 <-> L-asparagine + O2 + H2O  (cytosol)

24612. MNXR137145_c
   L-asparagine + glycine <-> Gly asn L + H2O  (cytosol)

24613. MNXR137186_c
   L-asparagine + ATP + tRNA <-> diphosphate + AMP + Asn-tRNA(Asn)  (cytosol)

24614. MNXR153025_c
   ATP + L-glutamine + Asp-tRNA(Asn) <-> ADP + L-glutamate + Asn-tRNA(Asn) + phosphate  (cytosol)

24615. MNXR132697_c
   alpha-D-glucosamine 6-phosphate + L-glutamate <-> L-glutamine + keto-D-fructose 6-phosphate  (cytosol)

24616. MNXR130697_c
   L-glutamine hydroxamate + NH4(+) <-> H(+) + L-glutamine + hydroxylamine  (cytosol)

24617. MNXR131146_c
   L-glutamine + L-serine <-> L-Seryl-L-Glutamine + H2O  (cytosol)

24618. MNXR131201_c
   diphosphate + L-Glutaminyl-tRNA(Asp) + AMP <-> ATP + L-glutamine + tRNAasp  (cytosol)

24619. MNXR133995_c
   N-Succinyl-L-glutamine + H2O <-> succinate + L-glutamine  (cytosol)

24620. MNXR129555_c
   H(+) + succinate + NH4(+) <-> succinamic acid + H2O  (cytosol)

24621. MNXR129525_c
   N-Methyl-succinamate + NH4(+) <-> succinamic acid + methylamine  (cytosol)

24622. MNXR129527_c
   Succinylhydroxamate + NH4(+) <-> succinamic acid + hydroxylamine  (cytosol)

24623. MNXR131947_c
   succinamic acid <-> succinimide + H2O  (cytosol)

24624. MNXR129431_c
   Hexanoylhydroxamic acid + NH4(+) <-> hexanamide + hydroxylamine  (cytosol)

24625. MNXR129442_c
   H(+) + butanamide + hydroxylamine <-> Butyrylhydroxamic acid + NH4(+)  (cytosol)

24626. MNXR129393_c
   5-amino-2-oxopentanoate + NH4(+) + H2O2 <-> O2 + L-ornithine + H2O  (cytosol)

24627. MNXR117685_c
   acetyl-CoA + L-ornithine <-> H(+) + N(5)-acetyl-L-ornithine + CoA  (cytosol)

24628. MNXR176480_c
   N(5)-acetyl-L-ornithine <-> L-ornithine  (cytosol)

24629. MNXR120138_c
   a lineolate-L-ornithyl-[acp] + ADP + phosphate <-> a linoleyl-[acp] + ATP + L-ornithine  (cytosol)

24630. MNXR120137_c
   a linoleyl-[acp] + AMP <-> linoleyl-AMP + a soluble [acyl-carrier protein]  (cytosol)

24631. MNXR120136_c
   H(+) + (9Z,12Z)-octadecadienoate + ATP <-> diphosphate + linoleyl-AMP  (cytosol)

24632. MNXR186402_c
   a linoleyl-[acp] + AMP <-> linoleyl-AMP + ACP  (cytosol)

24633. MNXR150068_c
   Lipoyl-ACP + [Lipoyl-carrier protein]-L-lysine <-> ACP + Protein N6-(lipoyl)lysine  (cytosol)

24634. MNXR150158_c
   tetradecanoate + ACP <-> myristoyl-[acyl-carrier protein] + H2O  (cytosol)

24635. MNXR150156_c
   tetradecanoate + Acyl-carrier protein <-> myristoyl-[acyl-carrier protein] + H2O  (cytosol)

24636. MNXR151221_c
   diphosphate + AMP + myristoyl-[acyl-carrier protein] <-> ATP + tetradecanoate + ACP  (cytosol)

24637. MNXR155484_c
   1,2-Diacyl-sn-glycerol(22:6(4Z,7Z,10Z,13Z,16Z,19Z)/14:0) + H2O <-> 1-acylglycerol (22:6(4Z,7Z,10Z,13Z,16Z,19Z)) + tetradecanoate  (cytosol)

24638. MNXR155477_c
   1,2-Diacyl-sn-glycerol(22:6(4Z,7Z,10Z,13Z,16Z,19Z)/18:3(9Z,12Z,15Z)) + H2O <-> 1-acylglycerol (22:6(4Z,7Z,10Z,13Z,16Z,19Z)) + (9Z,12Z,15Z)-octadecatrienoate  (cytosol)

24639. MNXR155478_c
   1,2-Diacyl-sn-glycerol(22:6(4Z,7Z,10Z,13Z,16Z,19Z)/20:4(5Z,8Z,11Z,14Z)) + H2O <-> 1-acylglycerol (22:6(4Z,7Z,10Z,13Z,16Z,19Z)) + (5Z,8Z,11Z,14Z)-eicosatetraenoate  (cytosol)

24640. MNXR155479_c
   1,2-Diacyl-sn-glycerol(22:6(4Z,7Z,10Z,13Z,16Z,19Z)/22:6(4Z,7Z,10Z,13Z,16Z,19Z)) + H2O <-> 1-acylglycerol (22:6(4Z,7Z,10Z,13Z,16Z,19Z)) + (4Z,7Z,10Z,13Z,16Z,19Z)-docosahexaenoate  (cytosol)

24641. MNXR155480_c
   1,2-Diacyl-sn-glycerol(22:6(4Z,7Z,10Z,13Z,16Z,19Z)/20:5(5Z,8Z,11Z,14Z,17Z)) + H2O <-> 1-acylglycerol (22:6(4Z,7Z,10Z,13Z,16Z,19Z)) + (5Z,8Z,11Z,14Z,17Z)-eicosapentaenoate  (cytosol)

24642. MNXR155481_c
   1,2-Diacyl-sn-glycerol(22:6(4Z,7Z,10Z,13Z,16Z,19Z)/18:3(6Z,9Z,12Z)) + H2O <-> 1-acylglycerol (22:6(4Z,7Z,10Z,13Z,16Z,19Z)) + (6Z,9Z,12Z)-octadecatrienoate  (cytosol)

24643. MNXR155482_c
   1,2-Diacyl-sn-glycerol(22:6(4Z,7Z,10Z,13Z,16Z,19Z)/16:1(9Z)) + H2O <-> 1-acylglycerol (22:6(4Z,7Z,10Z,13Z,16Z,19Z)) + (9Z)-hexadecenoate  (cytosol)

24644. MNXR155483_c
   1,2-Diacyl-sn-glycerol(22:6(4Z,7Z,10Z,13Z,16Z,19Z)/18:2(9Z,12Z)) + H2O <-> 1-acylglycerol (22:6(4Z,7Z,10Z,13Z,16Z,19Z)) + (9Z,12Z)-octadecadienoate  (cytosol)

24645. MNXR155485_c
   1,2-Diacyl-sn-glycerol(22:6(4Z,7Z,10Z,13Z,16Z,19Z)/18:1(9Z)) + H2O <-> 1-acylglycerol (22:6(4Z,7Z,10Z,13Z,16Z,19Z)) + (9Z)-octadecenoate  (cytosol)

24646. MNXR155486_c
   hexadecanoate + 1-acylglycerol (22:6(4Z,7Z,10Z,13Z,16Z,19Z)) <-> 1,2-Diacyl-sn-glycerol(22:6(4Z,7Z,10Z,13Z,16Z,19Z)/16:0) + H2O  (cytosol)

24647. MNXR155242_c
   1,2-Diacyl-sn-glycerol(22:6(4Z,7Z,10Z,13Z,16Z,19Z)/16:0) + CDP-choline <-> Phosphatidylcholine(22:6(4Z,7Z,10Z,13Z,16Z,19Z)/16:0) + CMP  (cytosol)

24648. MNXR159240_c
   1-22:6(4Z,7Z,10Z,13Z,16Z,19Z)-2-lysophosphatidylcholine + hexadecanoyl-CoA <-> Phosphatidylcholine(22:6(4Z,7Z,10Z,13Z,16Z,19Z)/16:0) + CoA  (cytosol)

24649. MNXR160857_c
   hexadecanoate + 1-22:6(4Z,7Z,10Z,13Z,16Z,19Z)-2-lysophosphatidylcholine <-> Phosphatidylcholine(22:6(4Z,7Z,10Z,13Z,16Z,19Z)/16:0) + H2O  (cytosol)

24650. MNXR161170_c
   1,2-Diacyl-sn-glycerol(20:5(5Z,8Z,11Z,14Z,17Z)/20:5(5Z,8Z,11Z,14Z,17Z)) + Phosphatidylcholine(22:6(4Z,7Z,10Z,13Z,16Z,19Z)/16:0) <-> 1-22:6(4Z,7Z,10Z,13Z,16Z,19Z)-2-lysophosphatidylcholine + Triacylglycerol (20:5(5Z,8Z,11Z,14Z,17Z)/20:5(5Z,8Z,11Z,14Z,17Z)/16:0)  (cytosol)

24651. MNXR159228_c
   1-22:6(4Z,7Z,10Z,13Z,16Z,19Z)-2-lysophosphatidylcholine + (9Z,12Z,15Z)-octadecatrienoyl-CoA <-> Phosphatidylcholine(22:6(4Z,7Z,10Z,13Z,16Z,19Z)/18:3(9Z,12Z,15Z)) + CoA  (cytosol)